mixed acid fermentation in Betaproteobacteria bacterium
Subsystem of Betaproteobacteria_bacterium (AuReMe/HoloInteract), a genome-scale metabolic model of Betaproteobacteria bacterium. It holds 9 reactions and 16 genes.

1. acetate/propionate family kinase (ACETATEKIN-RXN)
   ATP + acetate <-> ADP + acetyl phosphate  (cytosol)
   Genes: (IPN24_20055) or (IPN24_10505)

2. bifunctional enoyl-CoA hydratase/phosphate acetyltransferase (PHOSACETYLTRANS-RXN)
   phosphate + acetyl-CoA <-> acetyl phosphate + CoA  (cytosol)
   Genes: (IPN24_17110) or (IPN24_07885) or (IPN24_10500)

3. fumarate hydratase (FUMHYDR-RXN)
   (S)-malate <-> fumarate + H2O  (cytosol)
   Genes: IPN24_20465

4. succinate dehydrogenase flavoprotein subunit (R601-RXN)
   a menaquinol + fumarate <-> a menaquinone + succinate  (cytosol)
   Genes: (IPN24_20480) or (IPN24_01875) or (IPN24_20475) or (IPN24_20470)

5. NADP-dependent isocitrate dehydrogenase (ISOCITDEH-RXN)
   D-threo-isocitrate + NADP+ <-> 2-oxoglutarate + CO2 + NADPH  (cytosol)
   Genes: IPN24_13005

6. malate dehydrogenase (MALATE-DEH-RXN)
   (S)-malate + NAD+ <-> oxaloacetate + NADH + H+  (cytosol)
   Genes: IPN24_01855

7. citrate (Si)-synthase (CITSYN-RXN)
   acetyl-CoA + H2O + oxaloacetate -> citrate + CoA + H+  (cytosol)
   Genes: IPN24_01890

8. phosphoenolpyruvate carboxylase (PEPCARBOX-RXN)
   phosphoenolpyruvate + hydrogencarbonate -> phosphate + oxaloacetate  (cytosol)
   Genes: IPN24_09605

9. pyruvate kinase (PEPDEPHOS-RXN)
   H+ + phosphoenolpyruvate + ADP -> pyruvate + ATP  (cytosol)
   Genes: (IPN24_08910) or (IPN24_17190)

Genes: IPN24_20055, IPN24_10505, IPN24_01890, IPN24_20465, IPN24_13005, IPN24_01855, IPN24_09605, IPN24_08910, IPN24_17190, IPN24_17110, IPN24_07885, IPN24_10500, IPN24_20480, IPN24_01875, IPN24_20475, IPN24_20470